Glycerophospholipid metabolism in Clostridium butyricum E4 str BoNT E BL5262 (part 1 of 2)
Subsystem of AGORA2 Clostridium butyricum E4 str BoNT E BL5262, a genome-scale metabolic model of Clostridium butyricum E4 str BoNT E BL5262, version 2.01. It holds 187 reactions and 30 genes.

reaction | equation | compartment | EC | gene rule | PMID
AIHPDCOATA: 14-methyl-hexa-decanoyl-ACP[acyl-carrier-protein] transferase | 14-methyl-hexa-decanoyl-ACP + CoA ⇌ acyl carrier protein + fa12coa,Anteiso-C17:0 CoA Anteisoheptadecanoyl-CoA | cytosol | 2.3.1.180 | g.2662.peg.3426 or g.2662.peg.2590 | -
2MBCOATA: 2-methylbutanoyl-CoA[acyl-carrier-protein] transferase | 2-methylbutanoyl-CoA(4-) + acyl carrier protein ⇌ 2-methylbutanoyl-ACP,2-methylbutyryl-ACP + CoA | cytosol | 2.3.1.180 | g.2662.peg.3426 or g.2662.peg.2590 | -
AIPDCOATA: 12-methyl-tetra-decanoyl-ACP[acyl-carrier-protein] transferase | 12-methyl-tetra-decanoyl-ACP + CoA ⇌ acyl carrier protein + fa4coa,Anteiso-C15:0 CoA Anteisopentadecanoyl-CoA | cytosol | 2.3.1.180 | g.2662.peg.3426 or g.2662.peg.2590 | -
IBCOATA: 2-methylpropionyl-CoA[acyl-carrier-protein] transferase | acyl carrier protein + isobutyryl-CoA(4-) ⇌ 2-methylpropionyl-ACP,isobutyryl-ACP + CoA | cytosol | 2.3.1.180 | g.2662.peg.3426 or g.2662.peg.2590 | -
IHDCOATA: 14-methyl-pentadecanoyl-ACP[acyl-carrier-protein] transferase | 14-methyl-pentadecanoyl-ACP + CoA ⇌ acyl carrier protein + fa6coa,Iso-C16:0 CoA Isohexadecanoyl-CoA | cytosol | 2.3.1.180 | g.2662.peg.3426 or g.2662.peg.2590 | -
IHPDCOATA: 15-methyl-hexa-decanoyl-ACP[acyl-carrier-protein] transferase | 15-methyl-hexa-decanoyl-ACP + CoA ⇌ acyl carrier protein + fa11coa, Iso-C17:0 CoA Isoheptadecanoyl-CoA | cytosol | 2.3.1.180 | g.2662.peg.3426 or g.2662.peg.2590 | -
IPDCOATA: 13-methyl-tetra-decanoyl-ACP[acyl-carrier-protein] transferase | 13-methyl-tetra-decanoyl-ACP + CoA ⇌ acyl carrier protein + fa3coa,Iso-C15:0 CoA Isopentadecanoyl-CoA | cytosol | 2.3.1.180 | g.2662.peg.3426 or g.2662.peg.2590 | -
ITDCOATA: 12-methyl-tridecanoyl-ACP[acyl-carrier-protein] transferase | 12-methyl-tridecanoyl-ACP + CoA ⇌ acyl carrier protein + fa1coa,Iso-C14:0 CoA Isotetradecanoyl-CoA | cytosol | 2.3.1.180 | g.2662.peg.3426 or g.2662.peg.2590 | -
IVCOATA: 3-methylbutanoyl-CoA[acyl-carrier-protein] transferase | acyl carrier protein + Isovaleryl-CoA ⇌ 3-methylbutanoyl-ACP,isovaleryl-ACP + CoA | cytosol | 2.3.1.180 | g.2662.peg.3426 or g.2662.peg.2590 | -
PMTCOATA: hexadecanoyl-ACP[acyl-carrier-protein] transferase | CoA + Palmitoyl-ACP (n-C16:0ACP) ⇌ acyl carrier protein + Palmitoyl-CoA (n-C16:0CoA) | cytosol | 2.3.1.180 | g.2662.peg.3426 or g.2662.peg.2590 | -
STCOATA: stearyl-ACP[acyl-carrier-protein] transferase | CoA + Octadecanoyl-ACP (n-C18:0ACP) ⇌ acyl carrier protein + Stearoyl-CoA (n-C18:0CoA) | cytosol | 2.3.1.180 | g.2662.peg.3426 or g.2662.peg.2590 | -
TDCOATA: tetradecanoyl-ACP[acyl-carrier-protein] transferase | CoA + Myristoyl-ACP (n-C14:0ACP) ⇌ acyl carrier protein + Tetradecanoyl-CoA (n-C14:0CoA) | cytosol | 2.3.1.180 | g.2662.peg.3426 or g.2662.peg.2590 | -
ACOAAGPAT140: myristoyl-1-acylglycerol-3-phosphate O-acyltransferase | 1-tetradecanoyl-sn-glycerol 3-phosphate + Tetradecanoyl-CoA (n-C14:0CoA) → CoA + 1,2-ditetradecanoyl-sn-glycerol 3-phosphate | cytosol | 2.3.1.51 | g.2662.peg.3347 or g.2662.peg.826 | -
DASYN140: CDP-diacylglycerol synthetase (n-C14:0) | CTP + H+ + 1,2-ditetradecanoyl-sn-glycerol 3-phosphate → CDP-1,2-ditetradecanoylglycerol + Diphosphate | cytosol | 2.7.7.41 | g.2662.peg.2301 | -
PGSA140: Phosphatidylglycerol synthase (n-C14:0) | CDP-1,2-ditetradecanoylglycerol + Glycerol 3-phosphate → CMP + H+ + Phosphatidylglycerophosphate (ditetradecanoyl, n-C14:0) | cytosol | 2.7.8.5 | g.2662.peg.2316 | -
PGPP140: phosphatidylglycerol phosphate phosphatase (n-C14:0) | H2O + Phosphatidylglycerophosphate (ditetradecanoyl, n-C14:0) → Phosphatidylglycerol (ditetradecanoyl, n-C14:0) + phosphate | cytosol | 3.1.3.27 | g.2662.peg.920 | -
CLPNS140: myristoyl-cardiolipin synthase | 2 Phosphatidylglycerol (ditetradecanoyl, n-C14:0) ⇌ cardiolipin (tetratetradecanoyl, n-C14:0) + Glycerol | cytosol | 2.7.8.- | g.2662.peg.3027 or g.2662.peg.1357 | -
CLPNS160: palmitoyl-cardiolipin synthase | 2 Phosphatidylglycerol (dihexadecanoyl, n-C16:0) ⇌ cardiolipin (tetrahexadecanoyl, n-C16:0) + Glycerol | cytosol | 2.7.8.- | g.2662.peg.3027 or g.2662.peg.1357 | -
CLPNS180: stearoyl-cardiolipin synthase | 2 Phosphatidylglycerol (dioctadecanoyl, n-C18:0) ⇌ cardiolipin (tetraoctadecanoyl, n-C18:0) + Glycerol | cytosol | 2.7.8.- | g.2662.peg.3027 or g.2662.peg.1357 | -
CLPNSAI15: anteisopentadecanoyl-cardiolipin synthase | 2 Phosphatidylglycerol (12-methyl-tetradecanoyl, anteiso-C15) ⇌ cardiolipin (12-methyl-tetradecanoyl, anteiso-C15) + Glycerol | cytosol | 2.7.8.- | g.2662.peg.3027 or g.2662.peg.1357 | -
CLPNSAI17: anteisoheptadecanoyl-cardiolipin synthase | 2 Phosphatidylglycerol (14-methyl-hexadecanoyl, anteiso-C17) ⇌ cardiolipin (14-methyl-hexadecanoyl, anteiso-C17) + Glycerol | cytosol | 2.7.8.- | g.2662.peg.3027 or g.2662.peg.1357 | -
CLPNSI14: isotetradecanoyl-cardiolipin synthase | 2 Phosphatidylglycerol (12-methyltridecanoyl, iso-C14) ⇌ cardiolipin (12-methyl-tridecanoyl, iso-C14) + Glycerol | cytosol | 2.7.8.- | g.2662.peg.3027 or g.2662.peg.1357 | -
CLPNSI15: isopentadecanoyl-cardiolipin synthase | 2 Phosphatidylglycerol (13-methyltetradecanoyl, iso-C15) ⇌ cardiolipin (13-methyl-tetradecanoyl, iso-C15) + Glycerol | cytosol | 2.7.8.- | g.2662.peg.3027 or g.2662.peg.1357 | -
CLPNSI16: isohexadecanoyl-cardiolipin synthase | 2 Phosphatidylglycerol (14-methylpentadecanoyl, iso-C16) ⇌ cardiolipin (14-methyl-pentadecanoyl, iso-C16) + Glycerol | cytosol | 2.7.8.- | g.2662.peg.3027 or g.2662.peg.1357 | -
CLPNSI17: isoheptadecanoyl-cardiolipin synthase | 2 Phosphatidylglycerol (15-methyl-hexadecanoyl, iso-C17) ⇌ cardiolipin (15-methyl-hexadecanoyl, iso-C17) + Glycerol | cytosol | 2.7.8.- | g.2662.peg.3027 or g.2662.peg.1357 | -
GLYCDx: Glycerol dehydrogenase | Glycerol + NAD+ → glycerone + H+ + NADH | cytosol | 1.1.1.6 | g.2662.peg.1966 or g.2662.peg.3519 or g.2662.peg.2118 or g.2662.peg.1456 or g.2662.peg.1393 or g.2662.peg.2634 | -
DHAK: dihydroxyacetone kinase | ATP + glycerone → ADP + Dihydroxyacetone phosphate + H+ | cytosol | 2.7.1.29 | g.2662.peg.567 | -
ALKP: Alkaline Phosphatase | Dihydroxyacetone phosphate + H2O → glycerone + phosphate | cytosol | 3.1.3.1 | g.2662.peg.2416 | -
G3PD1: Glycerol-3-Phosphate Dehydrogenase (NAD) | Glycerol 3-phosphate + NAD+ ⇌ Dihydroxyacetone phosphate + H+ + NADH | cytosol | 1.1.1.94 | g.2662.peg.2209 | -
GLYK: Glycerol Kinase | ATP + Glycerol → ADP + Glycerol 3-phosphate + H+ | cytosol | 2.7.1.30 | g.2662.peg.1302 | -
G3PAT120: glycerol-3-phosphate acyltransferase (C12:0) | Dodecanoyl-ACP (n-C12:0ACP) + Glycerol 3-phosphate → 1-acyl-sn-glycerol 3-phosphate(2-) + acyl carrier protein | cytosol | 2.3.1.15 | unknown gene and g.2662.peg.2001 | -
AGPAT120: 1-tetradecanoyl-sn-glycerol 3-phosphate O-acyltransferase (n-C12:0) | 1-acyl-sn-glycerol 3-phosphate(2-) + Dodecanoyl-ACP (n-C12:0ACP) → acyl carrier protein + 1,2-didodecanoyl-sn-glycerol 3-phosphate | cytosol | 2.3.1.51 | g.2662.peg.3347 or g.2662.peg.826 | -
DASYN120: CDP-diacylglycerol synthetase (n-C12:0) | CTP + H+ + 1,2-didodecanoyl-sn-glycerol 3-phosphate → CDP-1,2-didodecanoylglycerol + Diphosphate | cytosol | 2.7.7.41 | g.2662.peg.2301 | -
PGSA120: Phosphatidylglycerol synthase (n-C12:0) | CDP-1,2-didodecanoylglycerol + Glycerol 3-phosphate → CMP + H+ + Phosphatidylglycerophosphate (didodecanoyl, n-C12:0) | cytosol | 2.7.8.5 | g.2662.peg.2316 | -
PGPP120: phosphatidylglycerol phosphate phosphatase (n-C14:0) | H2O + Phosphatidylglycerophosphate (didodecanoyl, n-C12:0) → Phosphatidylglycerol (didodecanoyl, n-C12:0) + phosphate | cytosol | 3.1.3.27 | g.2662.peg.920 | -
PSSA120: Phosphatidylserine syntase (n-C12:0) | CDP-1,2-didodecanoylglycerol + L-serine → CMP + H+ + phosphatidylserine (didodecanoyl, n-C12:0) | cytosol | 2.7.8.8 | g.2662.peg.4187 or g.2662.peg.2916 or g.2662.peg.709 | -
PSD120: Phosphatidylserine decarboxylase (n-C12:0) | H+ + phosphatidylserine (didodecanoyl, n-C12:0) → CO2 + phosphatidylethanolamine (didodecanoyl, n-C12:0) | cytosol | 4.1.1.65 | g.2662.peg.3008 | -
LPLIPAL1A120: Lysophospholipase L1 (2-acylglycerophosphotidate, n-C12:0) | 1-acyl-sn-glycerol 3-phosphate(2-) + H2O → laurate + Glycerol 3-phosphate + H+ | cytosol | 3.1.1.5 | g.2662.peg.823 or g.2662.peg.1662 | -
G3PAT140: glycerol-3-phosphate acyltransferase (C14:0) | Glycerol 3-phosphate + Myristoyl-ACP (n-C14:0ACP) → 1-tetradecanoyl-sn-glycerol 3-phosphate + acyl carrier protein | cytosol | 2.3.1.15 | unknown gene and g.2662.peg.2001 | -
AGPAT140: 1-tetradecanoyl-sn-glycerol 3-phosphate O-acyltransferase (n-C14:0) | 1-tetradecanoyl-sn-glycerol 3-phosphate + Myristoyl-ACP (n-C14:0ACP) → acyl carrier protein + 1,2-ditetradecanoyl-sn-glycerol 3-phosphate | cytosol | 2.3.1.51 | g.2662.peg.3347 or g.2662.peg.826 | -
LPLIPAL1A140: Lysophospholipase L1 (2-acylglycerophosphotidate, n-C14:0) | 1-tetradecanoyl-sn-glycerol 3-phosphate + H2O → Glycerol 3-phosphate + H+ + tetradecanoate (n-C14:0) | cytosol | 3.1.1.5 | g.2662.peg.823 or g.2662.peg.1662 | -
G3PAT141: glycerol-3-phosphate acyltransferase (C14:1) | Glycerol 3-phosphate + cis-tetradec-7-enoyl-[acyl-carrier protein] (n-C14:1) → 1-tetradec-7-enoyl-sn-glycerol 3-phosphate + acyl carrier protein | cytosol | 2.3.1.15 | unknown gene and g.2662.peg.2001 | -
AGPAT141: 1-tetradec-7-enoyl-sn-glycerol 3-phosphate O-acyltransferase (n-C14:1) | 1-tetradec-7-enoyl-sn-glycerol 3-phosphate + cis-tetradec-7-enoyl-[acyl-carrier protein] (n-C14:1) → acyl carrier protein + 1,2-ditetradec-7-enoyl-sn-glycerol 3-phosphate | cytosol | 2.3.1.51 | g.2662.peg.3347 or g.2662.peg.826 | -
DASYN141: CDP-diacylglycerol synthetase (n-C14:1) | CTP + H+ + 1,2-ditetradec-7-enoyl-sn-glycerol 3-phosphate → CDP-1,2-ditetradec-7-enoylglycerol + Diphosphate | cytosol | 2.7.7.41 | g.2662.peg.2301 | -
PGSA141: Phosphatidylglycerol synthase (n-C14:1) | CDP-1,2-ditetradec-7-enoylglycerol + Glycerol 3-phosphate → CMP + H+ + Phosphatidylglycerophosphate (ditetradec-7-enoyl, n-C14:1) | cytosol | 2.7.8.5 | g.2662.peg.2316 | -
PGPP141: phosphatidylglycerol phosphate phosphatase (n-C14:1) | H2O + Phosphatidylglycerophosphate (ditetradec-7-enoyl, n-C14:1) → Phosphatidylglycerol (ditetradec-7-enoyl, n-C14:1) + phosphate | cytosol | 3.1.3.27 | g.2662.peg.920 | -
PSSA141: Phosphatidylserine syntase (n-C14:1) | CDP-1,2-ditetradec-7-enoylglycerol + L-serine → CMP + H+ + phosphatidylserine (ditetradec-7-enoyl, n-C14:1) | cytosol | 2.7.8.8 | g.2662.peg.4187 or g.2662.peg.2916 or g.2662.peg.709 | -
PSD141: Phosphatidylserine decarboxylase (n-C14:1) | H+ + phosphatidylserine (ditetradec-7-enoyl, n-C14:1) → CO2 + phosphatidylethanolamine (ditetradec-7-enoyl, n-C14:1) | cytosol | 4.1.1.65 | g.2662.peg.3008 | -
LPLIPAL1A141: Lysophospholipase L1 (2-acylglycerophosphotidate, n-C14:1) | 1-tetradec-7-enoyl-sn-glycerol 3-phosphate + H2O → Glycerol 3-phosphate + H+ + tetradecenoate (n-C14:1) | cytosol | 3.1.1.5 | g.2662.peg.823 or g.2662.peg.1662 | -
G3PAT160: glycerol-3-phosphate acyltransferase (C16:0) | Glycerol 3-phosphate + Palmitoyl-ACP (n-C16:0ACP) → 1-hexadecanoyl-sn-glycerol 3-phosphate + acyl carrier protein | cytosol | 2.3.1.15 | unknown gene and g.2662.peg.2001 | -
ACOAAGPAT160: palmitoyl-1-acylglycerol-3-phosphate O-acyltransferase | 1-hexadecanoyl-sn-glycerol 3-phosphate + Palmitoyl-CoA (n-C16:0CoA) → CoA + 1,2-dihexadecanoyl-sn-glycerol 3-phosphate | cytosol | 2.3.1.51 | g.2662.peg.3347 or g.2662.peg.826 | -
DASYN160: CDP-diacylglycerol synthetase (n-C16:0) | CTP + H+ + 1,2-dihexadecanoyl-sn-glycerol 3-phosphate → CDP-1,2-dihexadecanoylglycerol + Diphosphate | cytosol | 2.7.7.41 | g.2662.peg.2301 | -
PGSA160: Phosphatidylglycerol synthase (n-C16:0) | CDP-1,2-dihexadecanoylglycerol + Glycerol 3-phosphate → CMP + H+ + Phosphatidylglycerophosphate (dihexadecanoyl, n-C16:0) | cytosol | 2.7.8.5 | g.2662.peg.2316 | -
PGPP160: phosphatidylglycerol phosphate phosphatase (n-C16:0) | H2O + Phosphatidylglycerophosphate (dihexadecanoyl, n-C16:0) → Phosphatidylglycerol (dihexadecanoyl, n-C16:0) + phosphate | cytosol | 3.1.3.27 | g.2662.peg.920 | -
PSSA160: Phosphatidylserine syntase (n-C16:0) | CDP-1,2-dihexadecanoylglycerol + L-serine → CMP + H+ + phosphatidylserine (dihexadecanoyl, n-C16:0) | cytosol | 2.7.8.8 | g.2662.peg.4187 or g.2662.peg.2916 or g.2662.peg.709 | -
PSD160: Phosphatidylserine decarboxylase (n-C16:0) | H+ + phosphatidylserine (dihexadecanoyl, n-C16:0) → CO2 + phosphatidylethanolamine (dihexadecanoyl, n-C16:0) | cytosol | 4.1.1.65 | g.2662.peg.3008 | -
AGPAT160: 1-hexadecanoyl-sn-glycerol 3-phosphate O-acyltransferase (n-C16:0) | 1-hexadecanoyl-sn-glycerol 3-phosphate + Palmitoyl-ACP (n-C16:0ACP) → acyl carrier protein + 1,2-dihexadecanoyl-sn-glycerol 3-phosphate | cytosol | 2.3.1.51 | g.2662.peg.3347 or g.2662.peg.826 | -
LPLIPAL1A160: Lysophospholipase L1 (2-acylglycerophosphotidate, n-C16:0) | 1-hexadecanoyl-sn-glycerol 3-phosphate + H2O → Glycerol 3-phosphate + H+ + Hexadecanoate (n-C16:0) | cytosol | 3.1.1.5 | g.2662.peg.823 or g.2662.peg.1662 | -
G3PAT161: glycerol-3-phosphate acyltransferase (C16:1) | Glycerol 3-phosphate + cis-hexadec-9-enoyl-[acyl-carrier protein] (n-C16:1) → 1-hexadec-9-enoyl-sn-glycerol 3-phosphate + acyl carrier protein | cytosol | 2.3.1.15 | unknown gene and g.2662.peg.2001 | -
AGPAT161: 1-hexadec-7-enoyl-sn-glycerol 3-phosphate O-acyltransferase (n-C16:1) | 1-hexadec-9-enoyl-sn-glycerol 3-phosphate + cis-hexadec-9-enoyl-[acyl-carrier protein] (n-C16:1) → acyl carrier protein + 1,2-dihexadec-9-enoyl-sn-glycerol 3-phosphate | cytosol | 2.3.1.51 | g.2662.peg.3347 or g.2662.peg.826 | -
DASYN161: CDP-diacylglycerol synthetase (n-C16:1) | CTP + H+ + 1,2-dihexadec-9-enoyl-sn-glycerol 3-phosphate → CDP-1,2-dihexadec-9-enoylglycerol + Diphosphate | cytosol | 2.7.7.41 | g.2662.peg.2301 | -
PGSA161: Phosphatidylglycerol synthase (n-C16:1) | CDP-1,2-dihexadec-9-enoylglycerol + Glycerol 3-phosphate → CMP + H+ + Phosphatidylglycerophosphate (dihexadec-9-enoyl, n-C16:1) | cytosol | 2.7.8.5 | g.2662.peg.2316 | -
PGPP161: phosphatidylglycerol phosphate phosphatase (n-C16:1) | H2O + Phosphatidylglycerophosphate (dihexadec-9-enoyl, n-C16:1) → Phosphatidylglycerol (dihexadec-9-enoyl, n-C16:1) + phosphate | cytosol | 3.1.3.27 | g.2662.peg.920 | -
PSSA161: Phosphatidylserine syntase (n-C16:1) | CDP-1,2-dihexadec-9-enoylglycerol + L-serine → CMP + H+ + phosphatidylserine (dihexadec-9-enoyl, n-C16:1) | cytosol | 2.7.8.8 | g.2662.peg.4187 or g.2662.peg.2916 or g.2662.peg.709 | -
PSD161: Phosphatidylserine decarboxylase (n-C16:1) | H+ + phosphatidylserine (dihexadec-9-enoyl, n-C16:1) → CO2 + phosphatidylethanolamine (dihexadec-9enoyl, n-C16:1) | cytosol | 4.1.1.65 | g.2662.peg.3008 | -
LPLIPAL1A161: Lysophospholipase L1 (2-acylglycerophosphotidate, n-C16:1) | 1-hexadec-9-enoyl-sn-glycerol 3-phosphate + H2O → Glycerol 3-phosphate + H+ + Hexadecenoate (n-C16:1) | cytosol | 3.1.1.5 | g.2662.peg.823 or g.2662.peg.1662 | -
G3PAT180: glycerol-3-phosphate acyltransferase (C18:0) | Glycerol 3-phosphate + Octadecanoyl-ACP (n-C18:0ACP) → 1-octadecanoyl-sn-glycerol 3-phosphate + acyl carrier protein | cytosol | 2.3.1.15 | unknown gene and g.2662.peg.2001 | -
ACOAAGPAT180: stearoyl-1-acylglycerol-3-phosphate O-acyltransferase | 1-octadecanoyl-sn-glycerol 3-phosphate + Stearoyl-CoA (n-C18:0CoA) → CoA + 1,2-dioctadecanoyl-sn-glycerol 3-phosphate | cytosol | 2.3.1.51 | g.2662.peg.3347 or g.2662.peg.826 | -
DASYN180: CDP-diacylglycerol synthetase (n-C18:0) | CTP + H+ + 1,2-dioctadecanoyl-sn-glycerol 3-phosphate → CDP-1,2-dioctadecanoylglycerol + Diphosphate | cytosol | 2.7.7.41 | g.2662.peg.2301 | -
PGSA180: Phosphatidylglycerol synthase (n-C18:0) | CDP-1,2-dioctadecanoylglycerol + Glycerol 3-phosphate → CMP + H+ + Phosphatidylglycerophosphate (dioctadecanoyl, n-C18:0) | cytosol | 2.7.8.5 | g.2662.peg.2316 | -
PGPP180: phosphatidylglycerol phosphate phosphatase (n-C18:0) | H2O + Phosphatidylglycerophosphate (dioctadecanoyl, n-C18:0) → Phosphatidylglycerol (dioctadecanoyl, n-C18:0) + phosphate | cytosol | 3.1.3.27 | g.2662.peg.920 | -
PSSA180: Phosphatidylserine syntase (n-C18:0) | CDP-1,2-dioctadecanoylglycerol + L-serine → CMP + H+ + phosphatidylserine (dioctadecanoyl, n-C18:0) | cytosol | 2.7.8.8 | g.2662.peg.4187 or g.2662.peg.2916 or g.2662.peg.709 | -
PSD180: Phosphatidylserine decarboxylase (n-C18:0) | H+ + phosphatidylserine (dioctadecanoyl, n-C18:0) → CO2 + phosphatidylethanolamine (dioctadecanoyl, n-C18:0) | cytosol | 4.1.1.65 | g.2662.peg.3008 | -
PAPA180: Phosphatidate phosphatase (n-C18:0) | H2O + 1,2-dioctadecanoyl-sn-glycerol 3-phosphate → 1,2-Diacyl-sn-glycerol (dioctadecanoyl, n-C18:0) + phosphate | cytosol | 3.1.3.4 | - | -
DAGK180: diacylglycerol kinase (n-C18:0) | 1,2-Diacyl-sn-glycerol (dioctadecanoyl, n-C18:0) + ATP → ADP + H+ + 1,2-dioctadecanoyl-sn-glycerol 3-phosphate | cytosol | 2.7.1.107 | g.2662.peg.4101 | -
AGPAT180: 1-octadecanoyl-sn-glycerol 3-phosphate O-acyltransferase (n-C18:0) | 1-octadecanoyl-sn-glycerol 3-phosphate + Octadecanoyl-ACP (n-C18:0ACP) → acyl carrier protein + 1,2-dioctadecanoyl-sn-glycerol 3-phosphate | cytosol | 2.3.1.51 | g.2662.peg.3347 or g.2662.peg.826 | -
LPLIPAL1A180: Lysophospholipase L1 (2-acylglycerophosphotidate, n-C18:0) | 1-octadecanoyl-sn-glycerol 3-phosphate + H2O → Glycerol 3-phosphate + H+ + octadecanoate (n-C18:0) | cytosol | 3.1.1.5 | g.2662.peg.823 or g.2662.peg.1662 | -
G3PAT181: glycerol-3-phosphate acyltransferase (C18:1) | Glycerol 3-phosphate + cis-octadec-11-enoyl-[acyl-carrier protein] (n-C18:1) → 1-octadec-11-enoyl-sn-glycerol 3-phosphate + acyl carrier protein | cytosol | 2.3.1.15 | unknown gene and g.2662.peg.2001 | -
AGPAT181: 1-octadec-7-enoyl-sn-glycerol 3-phosphate O-acyltransferase (n-C18:1) | 1-octadec-11-enoyl-sn-glycerol 3-phosphate + cis-octadec-11-enoyl-[acyl-carrier protein] (n-C18:1) → acyl carrier protein + 1,2-dioctadec-11-enoyl-sn-glycerol 3-phosphate | cytosol | 2.3.1.51 | g.2662.peg.3347 or g.2662.peg.826 | -
DASYN181: CDP-diacylglycerol synthetase (n-C18:1) | CTP + H+ + 1,2-dioctadec-11-enoyl-sn-glycerol 3-phosphate → CDP-1,2-dioctadec-11-enoylglycerol + Diphosphate | cytosol | 2.7.7.41 | g.2662.peg.2301 | -
PGSA181: Phosphatidylglycerol synthase (n-C18:1) | CDP-1,2-dioctadec-11-enoylglycerol + Glycerol 3-phosphate → CMP + H+ + Phosphatidylglycerophosphate (dioctadec-11-enoyl, n-C18:1) | cytosol | 2.7.8.5 | g.2662.peg.2316 | -
PGPP181: phosphatidylglycerol phosphate phosphatase (n-C18:1) | H2O + Phosphatidylglycerophosphate (dioctadec-11-enoyl, n-C18:1) → Phosphatidylglycerol (dioctadec-11-enoyl, n-C18:1) + phosphate | cytosol | 3.1.3.27 | g.2662.peg.920 | -
PSSA181: Phosphatidylserine syntase (n-C18:1) | CDP-1,2-dioctadec-11-enoylglycerol + L-serine → CMP + H+ + phosphatidylserine (dioctadec-11-enoyl, n-C18:1) | cytosol | 2.7.8.8 | g.2662.peg.4187 or g.2662.peg.2916 or g.2662.peg.709 | -
PSD181: Phosphatidylserine decarboxylase (n-C18:1) | H+ + phosphatidylserine (dioctadec-11-enoyl, n-C18:1) → CO2 + phosphatidylethanolamine (dioctadec-11-enoyl, n-C18:1) | cytosol | 4.1.1.65 | g.2662.peg.3008 | -
LPLIPAL1A181: Lysophospholipase L1 (2-acylglycerophosphotidate, n-C18:1) | 1-octadec-11-enoyl-sn-glycerol 3-phosphate + H2O → Glycerol 3-phosphate + H+ + octadecenoate (n-C18:1) | cytosol | 3.1.1.5 | g.2662.peg.823 or g.2662.peg.1662 | -
G3PATAI15: anteisopentadecanoyl-glycerol-3-phosphate O-acyltransferase | fa4coa,Anteiso-C15:0 CoA Anteisopentadecanoyl-CoA + Glycerol 3-phosphate + H+ → 1-anteisopentadecanoyl-sn-glycerol 3-phosphate (12-methyl-tetradecanoyl, anteiso-C15) + CoA | cytosol | 2.3.1.15 | unknown gene and g.2662.peg.2001 | -
ACOAAGPATAI15: anteisopentadecanoyl-1-acylglycerol-3-phosphate O-acyltransferase | 1-anteisopentadecanoyl-sn-glycerol 3-phosphate (12-methyl-tetradecanoyl, anteiso-C15) + fa4coa,Anteiso-C15:0 CoA Anteisopentadecanoyl-CoA → CoA + H+ + 1,2-dianteisopentadecanoyl-sn-glycerol 3-phosphate (12-methyl-tetradecanoyl, anteiso-C15) | cytosol | 2.3.1.51 | g.2662.peg.3347 or g.2662.peg.826 | -
DASYNAI15: anteisopentadecanoyl-phosphatidate cytidylyltransferase | CTP + H+ + 1,2-dianteisopentadecanoyl-sn-glycerol 3-phosphate (12-methyl-tetradecanoyl, anteiso-C15) → CDP-1,2-dianteisopentadecanoylglycerol (12-methyl-tetradecanoyl, anteiso-C15) + Diphosphate | cytosol | 2.7.7.41 | g.2662.peg.2301 | -
PGSAAI15: anteisopentadecanoyl-CDPdiacylglycerolsn-glycerol-3-phosphate 3-phosphatidyltransferase | CDP-1,2-dianteisopentadecanoylglycerol (12-methyl-tetradecanoyl, anteiso-C15) + Glycerol 3-phosphate → CMP + H+ + Phosphatidylglycerophosphate (12-methyl-tetradecanoyl, anteiso-C15) | cytosol | 2.7.8.5 | g.2662.peg.2316 | -
PGPPAI15: anteisopentadecanoyl-Phosphatidylglycerophosphate phosphohydrolase | H2O + Phosphatidylglycerophosphate (12-methyl-tetradecanoyl, anteiso-C15) → Phosphatidylglycerol (12-methyl-tetradecanoyl, anteiso-C15) + phosphate | cytosol | 3.1.3.27 | g.2662.peg.920 | -
PSSAAI15: anteisopentadecanoyl-CDPdiacylglycerol-serine O-phosphatidyltransferase | CDP-1,2-dianteisopentadecanoylglycerol (12-methyl-tetradecanoyl, anteiso-C15) + L-serine → CMP + H+ + Phosphatidylserine (12-methyl-tetradecanoyl, anteiso-C15) | cytosol | 2.7.8.8 | g.2662.peg.4187 or g.2662.peg.2916 or g.2662.peg.709 | -
PSDAI15: anteisopentadecanoyl-phosphatidylserine decarboxylase | H+ + Phosphatidylserine (12-methyl-tetradecanoyl, anteiso-C15) → CO2 + Phosphatidylethanolamine (12-methyl-tetradecanoyl, anteiso-C15) | cytosol | 4.1.1.65 | g.2662.peg.3008 | -
G3PATAI17: anteisoheptadecanoyl-glycerol-3-phosphate O-acyltransferase | fa12coa,Anteiso-C17:0 CoA Anteisoheptadecanoyl-CoA + Glycerol 3-phosphate → 1-anteisoheptadecanoyl-sn-glycerol 3-phosphate (14-methyl-hexadecanoyl, anteiso-C17) + CoA | cytosol | 2.3.1.15 | unknown gene and g.2662.peg.2001 | -
ACOAAGPATAI17: anteisoheptadecanoyl-1-acylglycerol-3-phosphate O-acyltransferase | 1-anteisoheptadecanoyl-sn-glycerol 3-phosphate (14-methyl-hexadecanoyl, anteiso-C17) + fa12coa,Anteiso-C17:0 CoA Anteisoheptadecanoyl-CoA → CoA + 1,2-dianteisoheptadecanoyl-sn-glycerol 3-phosphate (14-methyl-hexadecanoyl, anteiso-C17) | cytosol | 2.3.1.51 | g.2662.peg.3347 or g.2662.peg.826 | -
DASYNAI17: anteisoheptadecanoyl-phosphatidate cytidylyltransferase | CTP + H+ + 1,2-dianteisoheptadecanoyl-sn-glycerol 3-phosphate (14-methyl-hexadecanoyl, anteiso-C17) → CDP-1,2-dianteisoheptadecanoylglycerol (14-methyl-hexadecanoyl, anteiso-C17) + Diphosphate | cytosol | 2.7.7.41 | g.2662.peg.2301 | -
PGSAAI17: anteisoheptadecanoyl-CDPdiacylglycerolsn-glycerol-3-phosphate 3-phosphatidyltransferase | CDP-1,2-dianteisoheptadecanoylglycerol (14-methyl-hexadecanoyl, anteiso-C17) + Glycerol 3-phosphate → CMP + H+ + Phosphatidylglycerophosphate (14-methyl-hexadecanoyl, anteiso-C17) | cytosol | 2.7.8.5 | g.2662.peg.2316 | -
PGPPAI17: anteisoheptadecanoyl-Phosphatidylglycerophosphate phosphohydrolase | H2O + Phosphatidylglycerophosphate (14-methyl-hexadecanoyl, anteiso-C17) → Phosphatidylglycerol (14-methyl-hexadecanoyl, anteiso-C17) + phosphate | cytosol | 3.1.3.27 | g.2662.peg.920 | -